One subsystem of blankName (QuantitativeBiology/ai-hackathon-humangem), a genome-scale metabolic model of Homo sapiens: 44 reactions and 17 genes.

reaction | equation | compartment | EC | gene rule | PMID
MAR07501 | chondroitin sulfate A (GalNAc4S-GlcA) proteoglycan + H2O => [protein]-L-serine + chondroitin sulfate A (GalNAc4S-GlcA), free chain | lysosome | - | - | -
MAR07502 | chondroitin sulfate A (GalNAc4S-GlcA), free chain + H2O => chondroitin sulfate A (GalNAc4S-GlcA), degradation product 1 + H+ + sulfate | lysosome | 3.1.6.12 | ARSB | -
MAR07504 | chondroitin sulfate A (GalNAc4S-GlcA), degradation product 1 + H2O => chondroitin sulfate A (GalNAc4S-GlcA), degradation product 2 + N-acetylgalactosamine | lysosome | 3.2.1.52 | HEXB or HEXD or HEXA | -
MAR07505 | chondroitin sulfate A (GalNAc4S-GlcA), degradation product 2 + H2O => chondroitin sulfate A (GalNAc4S-GlcA), degradation product 3 + glucuronate | lysosome | 3.2.1.31 | KL or GUSB | -
MAR07506 | chondroitin sulfate A (GalNAc4S-GlcA), degradation product 3 + H2O => chondroitin sulfate A (GalNAc4S-GlcA), degradation product 4 + H+ + sulfate | lysosome | 3.1.6.12 | ARSB | -
MAR07507 | chondroitin sulfate A (GalNAc4S-GlcA), degradation product 4 + H2O => chondroitin sulfate A (GalNAc4S-GlcA), degradation product 5 + N-acetylgalactosamine | lysosome | 3.2.1.35, 3.2.1.52 | HEXB or HYAL2 or HYAL4 or SPAM1 or HYAL1 or HEXD or HYAL3 or HEXA | -
MAR07508 | chondroitin sulfate A (GalNAc4S-GlcA), degradation product 5 + 4 H2O => D-xylose + 2 galactose + glucuronate + H+ + sulfate | lysosome | - | - | -
MAR07503 | chondroitin sulfate A (GalNAc4S-GlcA), free chain + 2 H2O => chondroitin sulfate A (GalNAc4S-GlcA), degradation product 2 + H+ + N-acetylgalactosamine + sulfate | lysosome | 3.2.1.35, 3.2.1.52 | HEXB or HYAL2 or HYAL4 or SPAM1 or HYAL1 or HEXD or HYAL3 or HEXA | -
MAR07513 | chondroitin sulfate B - dermatan sulfate (IdoA2S-GalNAc4S) proteoglycan + H2O => [protein]-L-serine + chondroitin sulfate B - dermatan sulfate (IdoA2S-GalNAc4S), free chain | lysosome | - | - | -
MAR07514 | chondroitin sulfate B - dermatan sulfate (IdoA2S-GalNAc4S), free chain + H2O => chondroitin sulfate B - dermatan sulfate (IdoA2S-GalNAc4S), degradation product 1 + H+ + sulfate | lysosome | 3.1.6.12 | ARSB | -
MAR07516 | chondroitin sulfate B - dermatan sulfate (IdoA2S-GalNAc4S), degradation product 1 + H2O => chondroitin sulfate B - dermatan sulfate (IdoA2S-GalNAc4S), degradation product 2 + N-acetylgalactosamine | lysosome | 3.2.1.52 | HEXB or HEXD or HEXA | -
MAR07517 | chondroitin sulfate B - dermatan sulfate (IdoA2S-GalNAc4S), degradation product 2 + H2O => chondroitin sulfate B - dermatan sulfate (IdoA2S-GalNAc4S), degradation product 3 + H+ + sulfate | lysosome | 3.1.6.13 | IDS | -
MAR07518 | chondroitin sulfate B - dermatan sulfate (IdoA2S-GalNAc4S), degradation product 3 + H2O => chondroitin sulfate A (GalNAc4S-GlcA), degradation product 3 + L-iduronic acid | lysosome | 3.2.1.76 | IDUA | -
MAR07515 | chondroitin sulfate B - dermatan sulfate (IdoA2S-GalNAc4S), free chain + 2 H2O => chondroitin sulfate B - dermatan sulfate (IdoA2S-GalNAc4S), degradation product 2 + H+ + N-acetylgalactosamine + sulfate | lysosome | 3.2.1.35, 3.2.1.52 | HEXB or HYAL2 or HYAL4 or SPAM1 or HYAL1 or HEXD or HYAL3 or HEXA | -
MAR07525 | chondroitin sulfate C (GalNAc6S-GlcA) proteoglycan + H2O => [protein]-L-serine + chondroitin sulfate C (GalNAc6S-GlcA), free chain | lysosome | - | - | -
MAR07526 | chondroitin sulfate C (GalNAc6S-GlcA), free chain + H2O => chondroitin sulfate C (GalNAc6S-GlcA), degradation product 1 + H+ + sulfate | lysosome | 3.1.6.4, 3.2.1.18, 3.2.1.23, 3.4.16.5 | CTSA and GALNS and GLB1 and NEU1 | -
MAR07528 | chondroitin sulfate C (GalNAc6S-GlcA), degradation product 1 + H2O => chondroitin sulfate C (GalNAc6S-GlcA), degradation product 2 + N-acetylgalactosamine | lysosome | 3.2.1.52 | HEXB or HEXD or HEXA | -
MAR07529 | chondroitin sulfate C (GalNAc6S-GlcA), degradation product 2 + H2O => chondroitin sulfate C (GalNAc6S-GlcA), degradation product 3 + glucuronate | lysosome | 3.2.1.31 | KL or GUSB | -
MAR07530 | chondroitin sulfate C (GalNAc6S-GlcA), degradation product 3 + H2O => chondroitin sulfate C (GalNAc6S-GlcA), degradation product 4 + H+ + sulfate | lysosome | 3.1.6.4, 3.2.1.18, 3.2.1.23, 3.4.16.5 | CTSA and GALNS and GLB1 and NEU1 | -
MAR07532 | chondroitin sulfate C (GalNAc6S-GlcA), degradation product 4 + H2O => chondroitin sulfate C (GalNAc6S-GlcA), degradation product 5 + N-acetylgalactosamine | lysosome | 3.2.1.52 | HEXB or HEXD or HEXA | -
MAR07533 | chondroitin sulfate C (GalNAc6S-GlcA), degradation product 5 + 4 H2O => D-xylose + 2 galactose + glucuronate + H+ + sulfate | lysosome | - | - | -
MAR07531 | chondroitin sulfate C (GalNAc6S-GlcA), degradation product 3 + 2 H2O => chondroitin sulfate C (GalNAc6S-GlcA), degradation product 5 + H+ + N-acetylgalactosamine + sulfate | lysosome | 3.2.1.52 | HEXB or HEXD or HEXA | -
MAR07527 | chondroitin sulfate C (GalNAc6S-GlcA), free chain + 2 H2O => chondroitin sulfate C (GalNAc6S-GlcA), degradation product 2 + H+ + N-acetylgalactosamine + sulfate | lysosome | 3.2.1.52 | HEXB or HEXD or HEXA | -
MAR07541 | chondroitin sulfate D (GlcNAc6S-GlcA2S) proteoglycan + H2O => [protein]-L-serine + chondroitin sulfate D (GlcNAc6S-GlcA2S), free chain | lysosome | - | - | -
MAR07542 | chondroitin sulfate D (GlcNAc6S-GlcA2S), free chain + H2O => chondroitin sulfate D (GlcNAc6S-GlcA2S), degradation product 1 + H+ + sulfate | lysosome | 3.1.6.4, 3.2.1.18, 3.2.1.23, 3.4.16.5 | CTSA and GALNS and GLB1 and NEU1 | -
MAR07544 | chondroitin sulfate D (GlcNAc6S-GlcA2S), degradation product 1 + H2O => chondroitin sulfate D (GlcNAc6S-GlcA2S), degradation product 2 + N-acetylgalactosamine | lysosome | 3.2.1.52 | HEXB or HEXD or HEXA | -
MAR07545 | chondroitin sulfate D (GlcNAc6S-GlcA2S), degradation product 2 + H2O => chondroitin sulfate D (GlcNAc6S-GlcA2S), degradation product 3 + H+ + sulfate | lysosome | - | - | -
MAR07546 | chondroitin sulfate D (GlcNAc6S-GlcA2S), degradation product 3 + H2O => chondroitin sulfate D (GlcNAc6S-GlcA2S), degradation product 4 + glucuronate | lysosome | 3.2.1.31 | KL or GUSB | -
MAR07547 | chondroitin sulfate D (GlcNAc6S-GlcA2S), degradation product 4 + H2O => chondroitin sulfate D (GlcNAc6S-GlcA2S), degradation product 5 + H+ + sulfate | lysosome | 3.1.6.4, 3.2.1.18, 3.2.1.23, 3.4.16.5 | CTSA and GALNS and GLB1 and NEU1 | -
MAR07549 | chondroitin sulfate D (GlcNAc6S-GlcA2S), degradation product 5 + H2O => chondroitin sulfate D (GlcNAc6S-GlcA2S), degradation product 6 + N-acetylgalactosamine | lysosome | 3.2.1.52 | HEXB or HEXD or HEXA | -
MAR07550 | chondroitin sulfate D (GlcNAc6S-GlcA2S), degradation product 6 + H2O => chondroitin sulfate C (GalNAc6S-GlcA), degradation product 5 + H+ + sulfate | lysosome | - | - | -
MAR07548 | chondroitin sulfate D (GlcNAc6S-GlcA2S), degradation product 4 + 2 H2O => chondroitin sulfate D (GlcNAc6S-GlcA2S), degradation product 6 + H+ + N-acetylgalactosamine + sulfate | lysosome | 3.2.1.52 | HEXB or HEXD or HEXA | -
MAR07543 | chondroitin sulfate D (GlcNAc6S-GlcA2S), free chain + 2 H2O => chondroitin sulfate D (GlcNAc6S-GlcA2S), degradation product 2 + H+ + N-acetylgalactosamine + sulfate | lysosome | 3.2.1.52 | HEXB or HEXD or HEXA | -
MAR07557 | chondroitin sulfate E (GalNAc4,6diS-GlcA) proteoglycan + H2O => [protein]-L-serine + chondroitin sulfate E (GalNAc4,6diS-GlcA), free chain | lysosome | - | - | -
MAR07558 | chondroitin sulfate E (GalNAc4,6diS-GlcA), free chain + H2O => chondroitin sulfate E (GalNAc4,6diS-GlcA), degradation product 1 + H+ + sulfate | lysosome | 3.1.6.12 | ARSB | -
MAR07560 | chondroitin sulfate E (GalNAc4,6diS-GlcA), degradation product 1 + H2O => chondroitin sulfate E (GalNAc4,6diS-GlcA), degradation product 2 + H+ + sulfate | lysosome | 3.1.6.4, 3.2.1.18, 3.2.1.23, 3.4.16.5 | CTSA and GALNS and GLB1 and NEU1 | -
MAR07561 | chondroitin sulfate E (GalNAc4,6diS-GlcA), degradation product 2 + H2O => chondroitin sulfate E (GalNAc4,6diS-GlcA), degradation product 3 + N-acetylgalactosamine | lysosome | 3.2.1.52 | HEXB or HEXD or HEXA | -
MAR07562 | chondroitin sulfate E (GalNAc4,6diS-GlcA), degradation product 3 + H2O => chondroitin sulfate E (GalNAc4,6diS-GlcA), degradation product 4 + glucuronate | lysosome | 3.2.1.31 | KL or GUSB | -
MAR07563 | chondroitin sulfate E (GalNAc4,6diS-GlcA), degradation product 4 + 3 H2O => chondroitin sulfate E (GalNAc4,6diS-GlcA), degradation product 7 + 2 H+ + N-acetylgalactosamine + 2 sulfate | lysosome | 3.2.1.52 | HEXB or HEXD or HEXA | -
MAR07567 | chondroitin sulfate E (GalNAc4,6diS-GlcA), degradation product 7 + 5 H2O => D-xylose + 2 galactose + glucuronate + 2 H+ + 2 sulfate | lysosome | - | - | -
MAR07564 | chondroitin sulfate E (GalNAc4,6diS-GlcA), degradation product 4 + H2O => chondroitin sulfate E (GalNAc4,6diS-GlcA), degradation product 5 + H+ + sulfate | lysosome | 3.1.6.12 | ARSB | -
MAR07565 | chondroitin sulfate E (GalNAc4,6diS-GlcA), degradation product 5 + H2O => chondroitin sulfate E (GalNAc4,6diS-GlcA), degradation product 6 + H+ + sulfate | lysosome | 3.4.16.5, 3.2.1.35, 3.1.6.4, 3.2.1.23 | CTSA or HYAL2 or HYAL4 or SPAM1 or HYAL1 or GALNS or GLB1 or HYAL3 | -
MAR07566 | chondroitin sulfate E (GalNAc4,6diS-GlcA), degradation product 6 + H2O => chondroitin sulfate E (GalNAc4,6diS-GlcA), degradation product 7 + N-acetylgalactosamine | lysosome | 3.2.1.52 | HEXB or HEXD or HEXA | -
MAR07559 | chondroitin sulfate E (GalNAc4,6diS-GlcA), free chain + 3 H2O => chondroitin sulfate E (GalNAc4,6diS-GlcA), degradation product 3 + 2 H+ + N-acetylgalactosamine + 2 sulfate | lysosome | 3.2.1.35, 3.2.1.52 | HEXB or HYAL2 or HYAL4 or SPAM1 or HYAL1 or HEXD or HYAL3 or HEXA | -

Genes: ARSB, HEXB, HYAL2, HYAL4, SPAM1, HYAL1, HEXD, HYAL3, HEXA, KL, GUSB, IDS, IDUA, CTSA, GALNS, GLB1, NEU1

Subsystem: Chondroitin sulfate degradation